Gut microbiome atlas model msp_1241: beta-Alanine metabolism
Organism: Alistipes sp. Zagget8 (metagenomic species pangenome msp_1241)
3 reactions.
The model file names no subsystems; reactions are grouped by the subsystem or pathway that their identifiers have in BiGG, VMH, KEGG or MetaCyc, so a group may be only a fragment of its pathway.

reaction | equation | compartment | EC | gene rule | PMID
L-Aspartate 1-carboxy-lyase | L-Aspartate + H+ → CO2 + beta-Alanine | cytosol | 4.1.1.11, 4.1.1.15 | - | -
3-Aminopropanoate:2-oxoglutarate aminotransferase | 2-Oxoglutarate + beta-Alanine ⇌ L-Glutamate + 3-Oxopropanoate | cytosol | 2.6.1.19, 2.6.1.55 | - | -
Propanoyl-CoA:(acceptor) 2,3-oxidoreductase | Acrylyl-CoA + FADH2 → FAD + Propionyl-CoA | cytosol | 1.3.99.3 | - | -